One subsystem of AGORA2 Bacillus cereus BAG6X1 2, a genome-scale metabolic model of Bacillus cereus BAG6X1 2, version 2.01: 127 reactions and 33 genes.

reaction | equation | compartment | EC | gene rule | PMID
2-methylpropionyl-ACPmalonyl-[acyl-carrier-protein] C-acyltransferase (decarboxylating) | 2-methylpropionyl-ACP,isobutyryl-ACP + H+ + Malonyl-[acyl-carrier protein] => 4-methyl-3-oxo-pentanoyl-ACP + acyl carrier protein + CO2 | cytosol | 2.3.1.41 | (IEQ_RS07885 or IEQ_RS04930) and IEQ_RS04935 | -
4-methyl-3-oxo-pentanoyl-ACPNADP+ oxidoreductase | 4-methyl-3-oxo-pentanoyl-ACP + H+ + NADPH <=> 4-methyl-3-hydroxy-pentanoyl-ACP + NADP+ | cytosol | 1.1.1.100 | IEQ_RS19970 or IEQ_RS00475 or IEQ_RS14960 or IEQ_RS17095 or IEQ_RS11035 or IEQ_RS08450 or IEQ_RS16245 | -
3-methylbutanoyl-ACPmalonyl-[acyl-carrier-protein] C-acyltransferase (decarboxylating) | 3-methylbutanoyl-ACP,isovaleryl-ACP + H+ + Malonyl-[acyl-carrier protein] => 5-methyl-3-oxo-hexanoyl-ACP + acyl carrier protein + CO2 | cytosol | 2.3.1.41 | IEQ_RS04935 and (IEQ_RS07885 or IEQ_RS04930) | -
5-methyl-3-oxo-hexanoyl-ACPNADP+ oxidoreductase | 5-methyl-3-oxo-hexanoyl-ACP + H+ + NADPH <=> 5-methyl-3-hydroxy-hexanoyl-ACP + NADP+ | cytosol | 1.1.1.100 | IEQ_RS00475 or IEQ_RS14960 or IEQ_RS19970 or IEQ_RS17095 or IEQ_RS16245 or IEQ_RS08450 or IEQ_RS11035 | -
5-methyl-3-hydroxy-hexanoyl-ACP hydro-lyase | 5-methyl-3-hydroxy-hexanoyl-ACP => 5-methyl-trans-hex-2-enoyl-ACP + H2O | cytosol | 4.2.1.59 | - | -
5-methyl-trans-hex-2-enoyl-ACPNAD+ oxidoreductase (A-specific) | 5-methyl-trans-hex-2-enoyl-ACP + H+ + NADH => 5-methyl-hexanoyl-ACP + NAD+ | cytosol | 1.3.1.9 | IEQ_RS05095 | -
5-methyl-hexanoyl-ACPmalonyl-[acyl-carrier-protein] C-acyltransferase (decarboxylating) | 5-methyl-hexanoyl-ACP + H+ + Malonyl-[acyl-carrier protein] => 7-methyl-3-oxo-octanoyl-ACP + acyl carrier protein + CO2 | cytosol | 2.3.1.41 | (IEQ_RS04930 or IEQ_RS07885) and IEQ_RS04935 | -
7-methyl-3-oxo-octanoyl-ACPNADP+ oxidoreductase | 7-methyl-3-oxo-octanoyl-ACP + H+ + NADPH <=> 7-methyl-3-hydroxy-octanoyl-ACP + NADP+ | cytosol | 1.1.1.100 | IEQ_RS19970 or IEQ_RS14960 or IEQ_RS00475 or IEQ_RS17095 or IEQ_RS11035 or IEQ_RS08450 or IEQ_RS16245 | -
7-methyl-3-hydroxy-octanoyl-ACP hydro-lyase | 7-methyl-3-hydroxy-octanoyl-ACP => 7-methyl-trans-oct-2-enoyl-ACP + H2O | cytosol | 4.2.1.59 | - | -
7-methyl-trans-oct-2-enoyl-ACPNAD+ oxidoreductase (A-specific) | 7-methyl-trans-oct-2-enoyl-ACP + H+ + NADH => 7-methyl-octanoyl-ACP + NAD+ | cytosol | 1.3.1.9 | IEQ_RS05095 | -
7-methyl-octanoyl-ACPmalonyl-[acyl-carrier-protein] C-acyltransferase (decarboxylating) | 7-methyl-octanoyl-ACP + H+ + Malonyl-[acyl-carrier protein] => 9-methyl-3-oxo-decanoyl-ACP + acyl carrier protein + CO2 | cytosol | 2.3.1.41 | IEQ_RS04935 and (IEQ_RS07885 or IEQ_RS04930) | -
9-methyl-3-oxo-decanoyl-ACPNADP+ oxidoreductase | 9-methyl-3-oxo-decanoyl-ACP + H+ + NADPH <=> 9-methyl-3-hydroxy-decanoyl-ACP + NADP+ | cytosol | 1.1.1.100 | IEQ_RS19970 or IEQ_RS00475 or IEQ_RS14960 or IEQ_RS17095 or IEQ_RS11035 or IEQ_RS08450 or IEQ_RS16245 | -
9-methyl-3-hydroxy-decanoyl-ACP hydro-lyase | 9-methyl-3-hydroxy-decanoyl-ACP => 9-methyl-trans-dec-2-enoyl-ACP + H2O | cytosol | 4.2.1.59 | - | -
9-methyl-trans-dec-2-enoyl-ACPNAD+ oxidoreductase (A-specific) | 9-methyl-trans-dec-2-enoyl-ACP + H+ + NADH => 9-methyl-decanoyl-ACP + NAD+ | cytosol | 1.3.1.9 | IEQ_RS05095 | -
9-methyl-decanoyl-ACPmalonyl-[acyl-carrier-protein] C-acyltransferase (decarboxylating) | 9-methyl-decanoyl-ACP + H+ + Malonyl-[acyl-carrier protein] => 11-methyl-3-oxo-dodecanoyl-ACP + acyl carrier protein + CO2 | cytosol | 2.3.1.41 | IEQ_RS04935 and (IEQ_RS04930 or IEQ_RS07885) | -
11-methyl-3-oxo-dodecanoyl-ACPNADP+ oxidoreductase | 11-methyl-3-oxo-dodecanoyl-ACP + H+ + NADPH <=> 11-methyl-3-hydroxy-dodecanoyl-ACP + NADP+ | cytosol | 1.1.1.100 | IEQ_RS17095 or IEQ_RS19970 or IEQ_RS00475 or IEQ_RS14960 or IEQ_RS11035 or IEQ_RS08450 or IEQ_RS16245 | -
11-methyl-3-hydroxy-dodecanoyl-ACP hydro-lyase | 11-methyl-3-hydroxy-dodecanoyl-ACP => 11-methyl-trans-dodec-2-enoyl-ACP + H2O | cytosol | 4.2.1.59 | - | -
11-methyl-trans-dodec-2-enoyl-ACPNAD+ oxidoreductase (A-specific) | 11-methyl-trans-dodec-2-enoyl-ACP + H+ + NADH => 11-methyl-dodecanoyl-ACP + NAD+ | cytosol | 1.3.1.9 | IEQ_RS05095 | -
11-methyl-dodecanoyl-ACPmalonyl-[acyl-carrier-protein] C-acyltransferase (decarboxylating) | 11-methyl-dodecanoyl-ACP + H+ + Malonyl-[acyl-carrier protein] => 13-methyl-3-oxo-tetra-decanoyl-ACP + acyl carrier protein + CO2 | cytosol | 2.3.1.41 | (IEQ_RS04930 or IEQ_RS07885) and IEQ_RS04935 | -
13-methyl-3-oxo-tetra-decanoyl-ACPNADP+ oxidoreductase | 13-methyl-3-oxo-tetra-decanoyl-ACP + H+ + NADPH <=> 13-methyl-3-hydroxy-tetra-decanoyl-ACP + NADP+ | cytosol | 1.1.1.100 | IEQ_RS00475 or IEQ_RS14960 or IEQ_RS19970 or IEQ_RS17095 or IEQ_RS16245 or IEQ_RS08450 or IEQ_RS11035 | -
13-methyl-3-hydroxy-tetra-decanoyl-ACP hydro-lyase | 13-methyl-3-hydroxy-tetra-decanoyl-ACP => 13-methyl-trans-tetra-dec-2-enoyl-ACP + H2O | cytosol | 4.2.1.59 | - | -
13-methyl-trans-tetra-dec-2-enoyl-ACPNAD+ oxidoreductase (A-specific) | 13-methyl-trans-tetra-dec-2-enoyl-ACP + H+ + NADH => 13-methyl-tetra-decanoyl-ACP + NAD+ | cytosol | 1.3.1.9 | IEQ_RS05095 | -
13-methyl-tetra-decanoyl-ACPmalonyl-[acyl-carrier-protein] C-acyltransferase (decarboxylating) | 13-methyl-tetra-decanoyl-ACP + H+ + Malonyl-[acyl-carrier protein] => 15-methyl-3-oxo-hexa-decanoyl-ACP + acyl carrier protein + CO2 | cytosol | 2.3.1.41 | IEQ_RS04935 and (IEQ_RS04930 or IEQ_RS07885) | -
15-methyl-3-oxo-hexa-decanoyl-ACPNADP+ oxidoreductase | 15-methyl-3-oxo-hexa-decanoyl-ACP + H+ + NADPH <=> 15-methyl-3-hydroxy-hexa-decanoyl-ACP + NADP+ | cytosol | 1.1.1.100 | IEQ_RS17095 or IEQ_RS14960 or IEQ_RS00475 or IEQ_RS19970 or IEQ_RS16245 or IEQ_RS08450 or IEQ_RS11035 | -
15-methyl-3-hydroxy-hexa-decanoyl-ACP hydro-lyase | 15-methyl-3-hydroxy-hexa-decanoyl-ACP => 15-methyl-trans-hexa-dec-2-enoyl-ACP + H2O | cytosol | 4.2.1.59 | - | -
15-methyl-trans-hexa-dec-2-enoyl-ACPNAD+ oxidoreductase (A-specific) | 15-methyl-trans-hexa-dec-2-enoyl-ACP + H+ + NADH => 15-methyl-hexa-decanoyl-ACP + NAD+ | cytosol | 1.3.1.9 | IEQ_RS05095 | -
4-methyl-3-oxo-hexanoyl-ACPmalonyl-[acyl-carrier-protein] C-acyltransferase (decarboxylating) | 2-methylbutanoyl-ACP,2-methylbutyryl-ACP + H+ + Malonyl-[acyl-carrier protein] => 4-methyl-3-oxo-hexanoyl-ACP + acyl carrier protein + CO2 | cytosol | 2.3.1.41 | IEQ_RS04935 and (IEQ_RS07885 or IEQ_RS04930) | -
4-methyl-3-oxo-hexanoyl-ACPNADP+ oxidoreductase | 4-methyl-3-oxo-hexanoyl-ACP + H+ + NADPH <=> 4-methyl-3-hydroxy-hexanoyl-ACP + NADP+ | cytosol | 1.1.1.100 | IEQ_RS17095 or IEQ_RS00475 or IEQ_RS14960 or IEQ_RS19970 or IEQ_RS16245 or IEQ_RS08450 or IEQ_RS11035 | -
4-methyl-3-hydroxy-hexanoyl-ACP hydro-lyase | 4-methyl-3-hydroxy-hexanoyl-ACP => 4-methyl-trans-hex-2-enoyl-ACP + H2O | cytosol | 4.2.1.59 | - | -
4-methyl-trans-hex-2-enoyl-ACPNAD+ oxidoreductase (A-specific) | 4-methyl-trans-hex-2-enoyl-ACP + H+ + NADH => 4-methyl-hexanoyl-ACP + NAD+ | cytosol | 1.3.1.9 | IEQ_RS05095 | -
4-methyl-hexanoyl-ACPmalonyl-[acyl-carrier-protein] C-acyltransferase (decarboxylating) | 4-methyl-hexanoyl-ACP + H+ + Malonyl-[acyl-carrier protein] => 6-methyl-3-oxo-octanoyl-ACP + acyl carrier protein + CO2 | cytosol | 2.3.1.41 | IEQ_RS04935 and (IEQ_RS04930 or IEQ_RS07885) | -
6-methyl-3-oxo-octanoyl-ACPNADP+ oxidoreductase | 6-methyl-3-oxo-octanoyl-ACP + H+ + NADPH <=> 6-methyl-3-hydroxy-octanoyl-ACP + NADP+ | cytosol | 1.1.1.100 | IEQ_RS16245 or IEQ_RS08450 or IEQ_RS11035 or IEQ_RS17095 or IEQ_RS00475 or IEQ_RS14960 or IEQ_RS19970 | -
6-methyl-3-hydroxy-octanoyl-ACP hydro-lyase | 6-methyl-3-hydroxy-octanoyl-ACP => 6-methyl-trans-oct-2-enoyl-ACP + H2O | cytosol | 4.2.1.59 | - | -
6-methyl-trans-oct-2-enoyl-ACPNAD+ oxidoreductase (A-specific) | 6-methyl-trans-oct-2-enoyl-ACP + H+ + NADH => 6-methyl-octanoyl-ACP + NAD+ | cytosol | 1.3.1.9 | IEQ_RS05095 | -
6-methyl-octanoyl-ACPmalonyl-[acyl-carrier-protein] C-acyltransferase (decarboxylating) | 6-methyl-octanoyl-ACP + H+ + Malonyl-[acyl-carrier protein] => 8-methyl-3-oxo-decanoyl-ACP + acyl carrier protein + CO2 | cytosol | 2.3.1.41 | (IEQ_RS04930 or IEQ_RS07885) and IEQ_RS04935 | -
8-methyl-3-oxo-decanoyl-ACPNADP+ oxidoreductase | 8-methyl-3-oxo-decanoyl-ACP + H+ + NADPH <=> 8-methyl-3-hydroxy-decanoyl-ACP + NADP+ | cytosol | 1.1.1.100 | IEQ_RS00475 or IEQ_RS14960 or IEQ_RS19970 or IEQ_RS17095 or IEQ_RS08450 or IEQ_RS16245 or IEQ_RS11035 | -
8-methyl-3-hydroxy-decanoyl-ACP hydro-lyase | 8-methyl-3-hydroxy-decanoyl-ACP => 8-methyl-trans-dec-2-enoyl-ACP + H2O | cytosol | 4.2.1.59 | - | -
8-methyl-trans-dec-2-enoyl-ACPNAD+ oxidoreductase (A-specific) | 8-methyl-trans-dec-2-enoyl-ACP + H+ + NADH => 8-methyl-decanoyl-ACP + NAD+ | cytosol | 1.3.1.9 | IEQ_RS05095 | -
8-methyl-decanoyl-ACPmalonyl-[acyl-carrier-protein] C-acyltransferase (decarboxylating) | 8-methyl-decanoyl-ACP + H+ + Malonyl-[acyl-carrier protein] => 10-methyl-3-oxo-dodecanoyl-ACP + acyl carrier protein + CO2 | cytosol | 2.3.1.41 | IEQ_RS04935 and (IEQ_RS07885 or IEQ_RS04930) | -
10-methyl-3-oxo-dodecanoyl-ACPNADP+ oxidoreductase | 10-methyl-3-oxo-dodecanoyl-ACP + H+ + NADPH <=> 10-methyl-3-hydroxy-dodecanoyl-ACP + NADP+ | cytosol | 1.1.1.100 | IEQ_RS17095 or IEQ_RS19970 or IEQ_RS14960 or IEQ_RS00475 or IEQ_RS11035 or IEQ_RS16245 or IEQ_RS08450 | -
10-methyl-3-hydroxy-dodecanoyl-ACP hydro-lyase | 10-methyl-3-hydroxy-dodecanoyl-ACP => 10-methyl-trans-dodec-2-enoyl-ACP + H2O | cytosol | 4.2.1.59 | - | -
10-methyl-trans-dodec-2-enoyl-ACPNAD+ oxidoreductase (A-specific) | 10-methyl-trans-dodec-2-enoyl-ACP + H+ + NADH => 10-methyl-dodecanoyl-ACP + NAD+ | cytosol | 1.3.1.9 | IEQ_RS05095 | -
10-methyl-dodecanoyl-ACPmalonyl-[acyl-carrier-protein] C-acyltransferase (decarboxylating) | 10-methyl-dodecanoyl-ACP + H+ + Malonyl-[acyl-carrier protein] => 12-methyl-3-oxo-tetra-decanoyl-ACP + acyl carrier protein + CO2 | cytosol | 2.3.1.41 | (IEQ_RS04930 or IEQ_RS07885) and IEQ_RS04935 | -
12-methyl-3-oxo-tetra-decanoyl-ACPNADP+ oxidoreductase | 12-methyl-3-oxo-tetra-decanoyl-ACP + H+ + NADPH <=> 12-methyl-3-hydroxy-tetra-decanoyl-ACP + NADP+ | cytosol | 1.1.1.100 | IEQ_RS16245 or IEQ_RS08450 or IEQ_RS11035 or IEQ_RS17095 or IEQ_RS00475 or IEQ_RS14960 or IEQ_RS19970 | -
12-methyl-3-hydroxy-tetra-decanoyl-ACP hydro-lyase | 12-methyl-3-hydroxy-tetra-decanoyl-ACP => 12-methyl-trans-tetra-dec-2-enoyl-ACP + H2O | cytosol | 4.2.1.59 | - | -
12-methyl-trans-tetra-dec-2-enoyl-ACPNAD+ oxidoreductase (A-specific) | 12-methyl-trans-tetra-dec-2-enoyl-ACP + H+ + NADH => 12-methyl-tetra-decanoyl-ACP + NAD+ | cytosol | 1.3.1.9 | IEQ_RS05095 | -
12-methyl-tetra-decanoyl-ACPmalonyl-[acyl-carrier-protein] C-acyltransferase (decarboxylating) | 12-methyl-tetra-decanoyl-ACP + H+ + Malonyl-[acyl-carrier protein] => 14-methyl-3-oxo-hexa-decanoyl-ACP + acyl carrier protein + CO2 | cytosol | 2.3.1.41 | IEQ_RS04935 and (IEQ_RS04930 or IEQ_RS07885) | -
14-methyl-3-oxo-hexa-decanoyl-ACPNADP+ oxidoreductase | 14-methyl-3-oxo-hexa-decanoyl-ACP + H+ + NADPH <=> 14-methyl-3-hydroxy-hexa-decanoyl-ACP + NADP+ | cytosol | 1.1.1.100 | IEQ_RS19970 or IEQ_RS00475 or IEQ_RS14960 or IEQ_RS17095 or IEQ_RS11035 or IEQ_RS08450 or IEQ_RS16245 | -
14-methyl-3-hydroxy-hexa-decanoyl-ACP hydro-lyase | 14-methyl-3-hydroxy-hexa-decanoyl-ACP => 14-methyl-trans-hexa-dec-2-enoyl-ACP + H2O | cytosol | 4.2.1.59 | - | -
14-methyl-trans-hexa-dec-2-enoyl-ACPNAD+ oxidoreductase (A-specific) | 14-methyl-trans-hexa-dec-2-enoyl-ACP + H+ + NADH => 14-methyl-hexa-decanoyl-ACP + NAD+ | cytosol | 1.3.1.9 | IEQ_RS05095 | -
10-methyl-trans-undec-2-enoyl-ACPNAD+ oxidoreductase (A-specific) | 10-methyl-trans-undec-2-enoyl-ACP + H+ + NADH => 10-methyl-undecanoyl-ACP + NAD+ | cytosol | 1.3.1.9 | IEQ_RS05095 | -
10-methyl-undecanoyl-ACPmalonyl-[acyl-carrier-protein] C-acyltransferase (decarboxylating) | 10-methyl-undecanoyl-ACP + H+ + Malonyl-[acyl-carrier protein] => 12-methyl-3-oxo-tridecanoyl-ACP + acyl carrier protein + CO2 | cytosol | 2.3.1.41 | (IEQ_RS04930 or IEQ_RS07885) and IEQ_RS04935 | -
12-methyl-3-oxo-tridecanoyl-ACPNADP+ oxidoreductase | 12-methyl-3-oxo-tridecanoyl-ACP + H+ + NADPH <=> 12-methyl-3-hydroxy-tridecanoyl-ACP + NADP+ | cytosol | 1.1.1.100 | IEQ_RS11035 or IEQ_RS08450 or IEQ_RS16245 or IEQ_RS19970 or IEQ_RS14960 or IEQ_RS00475 or IEQ_RS17095 | -
12-methyl-trans-tridec-2-enoyl-ACPNAD+ oxidoreductase (A-specific) | 12-methyl-trans-tridec-2-enoyl-ACP + H+ + NADH => 12-methyl-tridecanoyl-ACP + NAD+ | cytosol | 1.3.1.9 | IEQ_RS05095 | -
12-methyl-tridecanoyl-ACPmalonyl-[acyl-carrier-protein] C-acyltransferase (decarboxylating) | 12-methyl-tridecanoyl-ACP + H+ + Malonyl-[acyl-carrier protein] => 14-methyl-3-oxo-pentadecanoyl-ACP + acyl carrier protein + CO2 | cytosol | 2.3.1.41 | IEQ_RS04935 and (IEQ_RS07885 or IEQ_RS04930) | -
14-methyl-3-oxo-pentadecanoyl-ACPNADP+ oxidoreductase | 14-methyl-3-oxo-pentadecanoyl-ACP + H+ + NADPH <=> 14-methyl-3-hydroxy-pentadecanoyl-ACP + NADP+ | cytosol | 1.1.1.100 | IEQ_RS14960 or IEQ_RS00475 or IEQ_RS19970 or IEQ_RS17095 or IEQ_RS08450 or IEQ_RS16245 or IEQ_RS11035 | -
14-methyl-trans-pentadec-2-enoyl-ACPNAD+ oxidoreductase (A-specific) | 14-methyl-trans-pentadec-2-enoyl-ACP + H+ + NADH => 14-methyl-pentadecanoyl-ACP + NAD+ | cytosol | 1.3.1.9 | IEQ_RS05095 | -
4-methyl-trans-pent-2-enoyl-ACPNAD+ oxidoreductase (A-specific) | 4-methyl-trans-pent-2-enoyl-ACP + H+ + NADH => 4-methyl-pentanoyl-ACP + NAD+ | cytosol | 1.3.1.9 | IEQ_RS05095 | -
4-methyl-pentanoyl-ACPmalonyl-[acyl-carrier-protein] C-acyltransferase (decarboxylating) | 4-methyl-pentanoyl-ACP + H+ + Malonyl-[acyl-carrier protein] => 6-methyl-3-oxo-heptanoyl-ACP + acyl carrier protein + CO2 | cytosol | 2.3.1.41 | IEQ_RS04935 and (IEQ_RS04930 or IEQ_RS07885) | -
6-methyl-3-oxo-heptanoyl-ACPNADP+ oxidoreductase | 6-methyl-3-oxo-heptanoyl-ACP + H+ + NADPH <=> 6-methyl-3-hydroxy-heptanoyl-ACP + NADP+ | cytosol | 1.1.1.100 | IEQ_RS08450 or IEQ_RS16245 or IEQ_RS11035 or IEQ_RS17095 or IEQ_RS00475 or IEQ_RS14960 or IEQ_RS19970 | -
6-methyl-trans-hept-2-enoyl-ACPNAD+ oxidoreductase (A-specific) | 6-methyl-trans-hept-2-enoyl-ACP + H+ + NADH => 6-methyl-heptanoyl-ACP + NAD+ | cytosol | 1.3.1.9 | IEQ_RS05095 | -
6-methyl-heptanoyl-ACPmalonyl-[acyl-carrier-protein] C-acyltransferase (decarboxylating) | 6-methyl-heptanoyl-ACP + H+ + Malonyl-[acyl-carrier protein] => 8-methyl-3-oxo-nonanoyl-ACP + acyl carrier protein + CO2 | cytosol | 2.3.1.41 | (IEQ_RS04930 or IEQ_RS07885) and IEQ_RS04935 | -
8-methyl-3-oxo-nonanoyl-ACPNADP+ oxidoreductase | 8-methyl-3-oxo-nonanoyl-ACP + H+ + NADPH <=> 8-methyl-3-hydroxy-nonanoyl-ACP + NADP+ | cytosol | 1.1.1.100 | IEQ_RS16245 or IEQ_RS08450 or IEQ_RS11035 or IEQ_RS14960 or IEQ_RS00475 or IEQ_RS19970 or IEQ_RS17095 | -
8-methyl-trans-non-2-enoyl-ACPNAD+ oxidoreductase (A-specific) | 8-methyl-trans-non-2-enoyl-ACP + H+ + NADH => 8-methyl-nonanoyl-ACP + NAD+ | cytosol | 1.3.1.9 | IEQ_RS05095 | -
8-methyl-nonanoyl-ACPmalonyl-[acyl-carrier-protein] C-acyltransferase (decarboxylating) | 8-methyl-nonanoyl-ACP + H+ + Malonyl-[acyl-carrier protein] => 10-methyl-3-oxo-undecanoyl-ACP + acyl carrier protein + CO2 | cytosol | 2.3.1.41 | (IEQ_RS07885 or IEQ_RS04930) and IEQ_RS04935 | -
10-methyl-3-oxo-undecanoyl-ACPNADP+ oxidoreductase | 10-methyl-3-oxo-undecanoyl-ACP + H+ + NADPH <=> 10-methyl-3-hydroxy-undecanoyl-ACP + NADP+ | cytosol | 1.1.1.100 | IEQ_RS17095 or IEQ_RS14960 or IEQ_RS00475 or IEQ_RS19970 or IEQ_RS16245 or IEQ_RS08450 or IEQ_RS11035 | -
3-hydroxyacyl-CoA dehydratase (3-hydroxyisobutyryl-CoA) | 2-Methylprop-2-enoyl-CoA + H2O => (S)-3-Hydroxyisobutyryl-CoA | cytosol | 4.2.1.17 | WP_002122656.1 or WP_002122972.1 or IEQ_RS19470 or WP_002122865.1 or WP_002120235.1 or WP_002116574.1 | -
3-hydroxyacyl-CoA ((R)-3-hydroxybutanoyl-CoA) | (R)-3-hydroxybutanoyl-CoA(4-) <=> crotonoyl-CoA(4-) + H2O | cytosol | 4.2.1.55 | IEQ_RS03805 or WP_001067911.1 or IEQ_RS05635 or WP_002119531.1 | -
3-hydroxyacyl-CoA dehydratase (3-hydroxybutanoyl-CoA) | (S)-3-hydroxybutanoyl-CoA(4-) <=> crotonoyl-CoA(4-) + H2O | cytosol | 4.2.1.17 | WP_002122656.1 or WP_002120235.1 or WP_002116574.1 or WP_002122972.1 or IEQ_RS19470 or WP_002122865.1 | -
2-Methylprop-2-enoyl-CoA (2-Methylbut-2-enoyl-CoA) | 2-methylcrotonoyl-CoA(4-) + H2O <=> (2S,3S)-3-hydroxy-2-methylbutanoyl-CoA(4-) | cytosol | 4.2.1.17 | (WP_002122656.1 or WP_002122865.1 or IEQ_RS19470 or WP_002122972.1 or WP_002120235.1 or WP_002116574.1) or IEQ_RS23810 | -
3-hydroxyacyl-CoA dehydrogenase (2-Methylacetoacetyl-CoA) | (2S,3S)-3-hydroxy-2-methylbutanoyl-CoA(4-) + NAD+ <=> 2-methylacetoacetyl-CoA(4-) + H+ + NADH | cytosol | 1.1.1.35 | ((IEQ_RS23810 or WP_002124204.1) and IEQ_RS23810) or (WP_002124204.1 or IEQ_RS23810) | -
Fatty-Acid- Coenzyme A Ligase (Tetradecanoate) | ATP + CoA + tetradecanoate (n-C14:0) => AMP + Diphosphate + Tetradecanoyl-CoA (n-C14:0CoA) | cytosol | 6.2.1.3 | IEQ_RS19480 or WP_002122870.1 or IEQ_RS15245 or WP_002116539.1 or WP_002116870.1 or IEQ_RS12620 or WP_002121418.1 or IEQ_RS03715 or IEQ_RS04575 | -
C160 Fatty Acid Activation | ATP + CoA + Hexadecanoate (n-C16:0) => AMP + Palmitoyl-CoA (n-C16:0CoA) + Diphosphate | cytosol | 6.2.1.3 | (IEQ_RS12620 or WP_002116870.1 or IEQ_RS04575 or WP_002121418.1 or IEQ_RS03715 or IEQ_RS15245 or WP_002116539.1 or IEQ_RS19480 or WP_002122870.1) or IEQ_RS10860 | -
Fatty-Acid- Coenzyme A Ligase (Hexadecenoate) | ATP + CoA + Hexadecenoate (n-C16:1) <=> AMP + Hexadecenoyl-CoA (n-C16:1CoA) + Diphosphate | cytosol | - | WP_002116870.1 or IEQ_RS12620 or WP_002121418.1 or IEQ_RS03715 or IEQ_RS04575 or IEQ_RS15245 or WP_002116539.1 or IEQ_RS19480 or WP_002122870.1 | -
C180 Fatty Acid Activation | ATP + CoA + octadecanoate (n-C18:0) => AMP + Diphosphate + Stearoyl-CoA (n-C18:0CoA) | cytosol | 6.2.1.3 | WP_002116870.1 or IEQ_RS12620 or IEQ_RS04575 or WP_002121418.1 or IEQ_RS03715 or IEQ_RS15245 or WP_002116539.1 or IEQ_RS19480 or WP_002122870.1 | -
C181 Fatty Acid Activation | ATP + CoA + octadecenoate (n-C18:1) => AMP + Octadecenoyl-CoA (n-C18:1CoA) + Diphosphate | cytosol | 6.2.1.3 | IEQ_RS15245 or WP_002116539.1 or IEQ_RS19480 or WP_002122870.1 or WP_002116870.1 or IEQ_RS12620 or IEQ_RS03715 or WP_002121418.1 or IEQ_RS04575 | -
fatty-acid--CoA ligase (ANTEISO15) | ATP + CoA + Fatty acid (Anteiso-C15:0) <=> fa4coa,Anteiso-C15:0 CoA Anteisopentadecanoyl-CoA + AMP + Diphosphate | cytosol | 6.2.1.3 | WP_002121418.1 or IEQ_RS03715 or IEQ_RS04575 or IEQ_RS12620 or WP_002116870.1 or WP_002122870.1 or IEQ_RS19480 or WP_002116539.1 or IEQ_RS15245 | -
fatty-acid--CoA ligase (ANTEISO17) | ATP + CoA + Fatty acid (Anteiso-C17:0) <=> fa12coa,Anteiso-C17:0 CoA Anteisoheptadecanoyl-CoA + AMP + Diphosphate | cytosol | 6.2.1.3 | IEQ_RS15245 or WP_002116539.1 or IEQ_RS19480 or WP_002122870.1 or WP_002116870.1 or IEQ_RS12620 or IEQ_RS03715 or WP_002121418.1 or IEQ_RS04575 | -
fatty-acid--CoA ligase (ISO14) | ATP + CoA + Fatty acid (Iso-C14:0) <=> AMP + fa1coa,Iso-C14:0 CoA Isotetradecanoyl-CoA + Diphosphate | cytosol | 6.2.1.3 | WP_002116539.1 or IEQ_RS15245 or WP_002122870.1 or IEQ_RS19480 or IEQ_RS04575 or WP_002121418.1 or IEQ_RS03715 or IEQ_RS12620 or WP_002116870.1 | -
fatty-acid--CoA ligase (ISO15) | ATP + CoA + Fatty acid (Iso-C15:0) <=> AMP + fa3coa,Iso-C15:0 CoA Isopentadecanoyl-CoA + Diphosphate | cytosol | 6.2.1.3 | WP_002116539.1 or IEQ_RS15245 or WP_002122870.1 or IEQ_RS19480 or WP_002121418.1 or IEQ_RS03715 or IEQ_RS04575 or IEQ_RS12620 or WP_002116870.1 | -
fatty-acid--CoA ligase (ISO16) | ATP + CoA + Fatty acid (iso-C16:0) <=> AMP + fa6coa,Iso-C16:0 CoA Isohexadecanoyl-CoA + Diphosphate | cytosol | 6.2.1.3 | WP_002116870.1 or IEQ_RS12620 or IEQ_RS04575 or WP_002121418.1 or IEQ_RS03715 or IEQ_RS15245 or WP_002116539.1 or IEQ_RS19480 or WP_002122870.1 | -
fatty-acid--CoA ligase (ISO17) | ATP + CoA + Fatty acid (Iso-C17:0) <=> AMP + fa11coa, Iso-C17:0 CoA Isoheptadecanoyl-CoA + Diphosphate | cytosol | 6.2.1.3 | WP_002122870.1 or IEQ_RS19480 or WP_002116539.1 or IEQ_RS15245 or IEQ_RS04575 or WP_002121418.1 or IEQ_RS03715 or IEQ_RS12620 or WP_002116870.1 | -
3-hydroxyacyl-CoA dehydrogenase (acetoacetyl-CoA) | Acetoacetyl-CoA + H+ + NADH <=> (S)-3-hydroxybutanoyl-CoA(4-) + NAD+ | cytosol | 1.1.1.35 | ((IEQ_RS23810 or WP_002124204.1) and IEQ_RS23810) or (IEQ_RS23810 or WP_002124204.1) | -
3-hydroxyacyl-CoA dehydrogenase (3-oxohexanoyl-CoA) | 3-Oxohexanoyl-CoA + H+ + NADH <=> (S)-3-Hydroxyhexanoyl-CoA + NAD+ | cytosol | 1.1.1.35 | (IEQ_RS23810 and (WP_002124204.1 or IEQ_RS23810)) or (IEQ_RS23810 or WP_002124204.1) | -
3-hydroxyacyl-CoA dehydrogenase (3-oxooctanoyl-CoA) | 3-Oxooctanoyl-CoA + H+ + NADH <=> (S)-3-Hydroxyoctanoyl-CoA + NAD+ | cytosol | 1.1.1.35 | (IEQ_RS23810 and (IEQ_RS23810 or WP_002124204.1)) or (WP_002124204.1 or IEQ_RS23810) | -
3-hydroxyacyl-CoA dehydratase (3-hydroxyoctanoyl-CoA) | (S)-3-Hydroxyoctanoyl-CoA <=> H2O + trans-Oct-2-enoyl-CoA | cytosol | 4.2.1.17 | WP_002116574.1 or WP_002120235.1 or IEQ_RS19470 or WP_002122972.1 or WP_002122865.1 or WP_002122656.1 | -
3-hydroxyacyl-CoA dehydrogenase (3-oxodecanoyl-CoA) | 3-Oxodecanoyl-CoA + H+ + NADH <=> (S)-3-Hydroxydecanoyl-CoA + NAD+ | cytosol | 1.1.1.35 | ((IEQ_RS23810 or WP_002124204.1) and IEQ_RS23810) or (WP_002124204.1 or IEQ_RS23810) | -
3-hydroxyacyl-CoA dehydratase (3-hydroxydecanoyl-CoA) | (S)-3-Hydroxydecanoyl-CoA <=> trans-Dec-2-enoyl-CoA + H2O | cytosol | 4.2.1.17 | WP_002122656.1 or WP_002122865.1 or WP_002122972.1 or IEQ_RS19470 or WP_002120235.1 or WP_002116574.1 | -
3-hydroxyacyl-CoA dehydrogenase (3-oxododecanoyl-CoA) | 3-Oxododecanoyl-CoA + H+ + NADH <=> (S)-3-Hydroxydodecanoyl-CoA + NAD+ | cytosol | 1.1.1.35 | (IEQ_RS23810 and (IEQ_RS23810 or WP_002124204.1)) or (WP_002124204.1 or IEQ_RS23810) | -
3-hydroxyacyl-CoA dehydratase (3-hydroxydodecanoyl-CoA) | (S)-3-Hydroxydodecanoyl-CoA <=> trans-Dodec-2-enoyl-CoA + H2O | cytosol | 4.2.1.17 | IEQ_RS19470 or WP_002122972.1 or WP_002122865.1 or WP_002120235.1 or WP_002116574.1 or WP_002122656.1 | -
3-hydroxyacyl-CoA dehydrogenase (3-oxotetradecanoyl-CoA) | 3-Oxotetradecanoyl-CoA + H+ + NADH <=> (S)-3-Hydroxytetradecanoyl-CoA + NAD+ | cytosol | 1.1.1.35 | ((WP_002124204.1 or IEQ_RS23810) and IEQ_RS23810) or (IEQ_RS23810 or WP_002124204.1) | -
3-hydroxyacyl-CoA dehydratase (3-hydroxytetradecanoyl-CoA) | (S)-3-Hydroxytetradecanoyl-CoA <=> H2O + trans-Tetradec-2-enoyl-CoA | cytosol | 4.2.1.17 | WP_002122656.1 or WP_002122865.1 or WP_002122972.1 or IEQ_RS19470 or WP_002116574.1 or WP_002120235.1 | -
3-hydroxyacyl-CoA dehydrogenase (3-oxohexadecanoyl-CoA) | 3-oxopalmitoyl-CoA(4-) + H+ + NADH <=> (S)-3-Hydroxyhexadecanoyl-CoA + NAD+ | cytosol | 1.1.1.35 | (IEQ_RS23810 and (IEQ_RS23810 or WP_002124204.1)) or (IEQ_RS23810 or WP_002124204.1) | -
3-hydroxyacyl-CoA dehydratase (3-hydroxyhexadecanoyl-CoA) | (S)-3-Hydroxyhexadecanoyl-CoA <=> H2O + trans-Hexadec-2-enoyl-CoA | cytosol | 4.2.1.17 | WP_002120235.1 or WP_002116574.1 or WP_002122972.1 or IEQ_RS19470 or WP_002122865.1 or WP_002122656.1 | -
3-hydroxyadipyl-CoA dehydrogenase (NADH) | (3S)-3-Hydroxyadipyl-CoA + NAD+ => H+ + NADH + 3-Oxoadipyl-CoA | cytosol | 1.1.1.35 | ((WP_002124204.1 or IEQ_RS23810) and IEQ_RS23810) or (IEQ_RS23810 or WP_002124204.1) | -
beta-ketoacyl-ACP synthase | Acetyl-ACP + H+ + Malonyl-[acyl-carrier protein] => acyl carrier protein + Acetoacetyl-ACP + CO2 | cytosol | 2.3.1.41 | (IEQ_RS04930 or IEQ_RS07885) and IEQ_RS04935 | -
3-oxoacyl-[acyl-carrier-protein] reductase (n-C4:0) | Acetoacetyl-ACP + H+ + NADPH <=> (3R)-3-Hydroxyacyl-[acyl-carrier protein] + NADP+ | cytosol | 1.1.1.100 | IEQ_RS19970 or IEQ_RS00475 or IEQ_RS14960 or IEQ_RS17095 or IEQ_RS11035 or IEQ_RS08450 or IEQ_RS16245 | -
3-hydroxyacyl-[acyl-carrier-protein] dehydratase (n-C4:0) | (3R)-3-Hydroxyacyl-[acyl-carrier protein] => But-2-enoyl-[acyl-carrier protein] + H2O | cytosol | 4.2.1.59 | - | -
enoyl-[acyl-carrier-protein] reductase (NADH) (n-C4:0) | But-2-enoyl-[acyl-carrier protein] + H+ + NADH => Butyryl-ACP (n-C4:0ACP) + NAD+ | cytosol | 1.3.1.9 | IEQ_RS05095 | -
3-oxoacyl-[acyl-carrier-protein] synthase (n-C6:0) | Butyryl-ACP (n-C4:0ACP) + H+ + Malonyl-[acyl-carrier protein] => 3-Oxohexanoyl-[acyl-carrier protein] + acyl carrier protein + CO2 | cytosol | 2.3.1.41 | IEQ_RS04935 and (IEQ_RS04930 or IEQ_RS07885) | -
3-oxoacyl-[acyl-carrier-protein] reductase (n-C6:0) | 3-Oxohexanoyl-[acyl-carrier protein] + H+ + NADPH <=> (R)-3-Hydroxyhexanoyl-[acyl-carrier protein] + NADP+ | cytosol | 1.1.1.100 | IEQ_RS14960 or IEQ_RS00475 or IEQ_RS19970 or IEQ_RS17095 or IEQ_RS08450 or IEQ_RS16245 or IEQ_RS11035 | -
3-hydroxyacyl-[acyl-carrier-protein] dehydratase (n-C6:0) | (R)-3-Hydroxyhexanoyl-[acyl-carrier protein] => H2O + trans-Hex-2-enoyl-[acyl-carrier protein] | cytosol | 4.2.1.59 | - | -
enoyl-[acyl-carrier-protein] reductase (NADH) (n-C6:0) | H+ + NADH + trans-Hex-2-enoyl-[acyl-carrier protein] => Hexanoyl-ACP (n-C6:0ACP) + NAD+ | cytosol | 1.3.1.9 | IEQ_RS05095 | -
3-oxoacyl-[acyl-carrier-protein] synthase (n-C8:0) | H+ + Hexanoyl-ACP (n-C6:0ACP) + Malonyl-[acyl-carrier protein] => 3-Oxooctanoyl-[acyl-carrier protein] + acyl carrier protein + CO2 | cytosol | 2.3.1.41 | IEQ_RS04935 and (IEQ_RS07885 or IEQ_RS04930) | -
3-oxoacyl-[acyl-carrier-protein] reductase (n-C8:0) | 3-Oxooctanoyl-[acyl-carrier protein] + H+ + NADPH <=> (R)-3-Hydroxyoctanoyl-[acyl-carrier protein] + NADP+ | cytosol | 1.1.1.100 | IEQ_RS08450 or IEQ_RS16245 or IEQ_RS11035 or IEQ_RS17095 or IEQ_RS00475 or IEQ_RS14960 or IEQ_RS19970 | -
3-hydroxyacyl-[acyl-carrier-protein] dehydratase (n-C8:0) | (R)-3-Hydroxyoctanoyl-[acyl-carrier protein] => H2O + trans-Oct-2-enoyl-[acyl-carrier protein] | cytosol | 4.2.1.59 | - | -
enoyl-[acyl-carrier-protein] reductase (NADH) (n-C8:0) | H+ + NADH + trans-Oct-2-enoyl-[acyl-carrier protein] => NAD+ + Octanoyl-ACP (n-C8:0ACP) | cytosol | 1.3.1.9 | IEQ_RS05095 | -
3-oxoacyl-[acyl-carrier-protein] synthase (n-C10:0) | H+ + Malonyl-[acyl-carrier protein] + Octanoyl-ACP (n-C8:0ACP) => 3-Oxodecanoyl-[acyl-carrier protein] + acyl carrier protein + CO2 | cytosol | 2.3.1.41 | IEQ_RS04935 and (IEQ_RS07885 or IEQ_RS04930) | -
3-oxoacyl-[acyl-carrier-protein] reductase (n-C10:0) | 3-Oxodecanoyl-[acyl-carrier protein] + H+ + NADPH <=> (R)-3-Hydroxydecanoyl-[acyl-carrier protein] + NADP+ | cytosol | 1.1.1.100 | IEQ_RS17095 or IEQ_RS19970 or IEQ_RS14960 or IEQ_RS00475 or IEQ_RS11035 or IEQ_RS08450 or IEQ_RS16245 | -
3-hydroxyacyl-[acyl-carrier-protein] dehydratase (n-C10:0) | (R)-3-Hydroxydecanoyl-[acyl-carrier protein] => H2O + trans-Dec-2-enoyl-[acyl-carrier protein] | cytosol | 4.2.1.59 | - | -
enoyl-[acyl-carrier-protein] reductase (NADH) (n-C10:0) | H+ + NADH + trans-Dec-2-enoyl-[acyl-carrier protein] => Decanoyl-ACP (n-C10:0ACP) + NAD+ | cytosol | 1.3.1.9 | IEQ_RS05095 | -
3-oxoacyl-[acyl-carrier-protein] synthase (n-C12:0) | Decanoyl-ACP (n-C10:0ACP) + H+ + Malonyl-[acyl-carrier protein] => 3-Oxododecanoyl-[acyl-carrier protein] + acyl carrier protein + CO2 | cytosol | 2.3.1.41 | IEQ_RS04935 and (IEQ_RS07885 or IEQ_RS04930) | -
3-oxoacyl-[acyl-carrier-protein] reductase (n-C12:0) | 3-Oxododecanoyl-[acyl-carrier protein] + H+ + NADPH <=> (R)-3-Hydroxydodecanoyl-[acyl-carrier protein] + NADP+ | cytosol | 1.1.1.100 | IEQ_RS11035 or IEQ_RS16245 or IEQ_RS08450 or IEQ_RS17095 or IEQ_RS19970 or IEQ_RS00475 or IEQ_RS14960 | -
3-hydroxyacyl-[acyl-carrier-protein] dehydratase (n-C12:0) | (R)-3-Hydroxydodecanoyl-[acyl-carrier protein] => H2O + trans-Dodec-2-enoyl-[acyl-carrier protein] | cytosol | 4.2.1.59 | - | -
enoyl-[acyl-carrier-protein] reductase (NADH) (n-C12:0) | H+ + NADH + trans-Dodec-2-enoyl-[acyl-carrier protein] => Dodecanoyl-ACP (n-C12:0ACP) + NAD+ | cytosol | 1.3.1.9 | IEQ_RS05095 | -
3-oxoacyl-[acyl-carrier-protein] synthase (n-C14:0) | Dodecanoyl-ACP (n-C12:0ACP) + H+ + Malonyl-[acyl-carrier protein] => 3-Oxotetradecanoyl-[acyl-carrier protein] + acyl carrier protein + CO2 | cytosol | 2.3.1.41 | IEQ_RS04935 and (IEQ_RS04930 or IEQ_RS07885) | -
3-oxoacyl-[acyl-carrier-protein] reductase (n-C14:0) | 3-Oxotetradecanoyl-[acyl-carrier protein] + H+ + NADPH <=> (R)-3-Hydroxytetradecanoyl-[acyl-carrier protein] + NADP+ | cytosol | 1.1.1.100 | IEQ_RS11035 or IEQ_RS08450 or IEQ_RS16245 or IEQ_RS17095 or IEQ_RS19970 or IEQ_RS14960 or IEQ_RS00475 | -
3-hydroxyacyl-[acyl-carrier-protein] dehydratase (n-C14:0) | (R)-3-Hydroxytetradecanoyl-[acyl-carrier protein] => H2O + trans-Tetradec-2-enoyl-[acyl-carrier protein] | cytosol | 4.2.1.59 | - | -
enoyl-[acyl-carrier-protein] reductase (NADH) (n-C14:0) | H+ + NADH + trans-Tetradec-2-enoyl-[acyl-carrier protein] => Myristoyl-ACP (n-C14:0ACP) + NAD+ | cytosol | 1.3.1.9 | IEQ_RS05095 | -
3-oxoacyl-[acyl-carrier-protein] synthase (n-C16:0) | H+ + Malonyl-[acyl-carrier protein] + Myristoyl-ACP (n-C14:0ACP) => 3-Oxohexadecanoyl-[acyl-carrier protein] + acyl carrier protein + CO2 | cytosol | 2.3.1.41 | IEQ_RS04935 and (IEQ_RS04930 or IEQ_RS07885) | -
3-oxoacyl-[acyl-carrier-protein] reductase (n-C16:0) | 3-Oxohexadecanoyl-[acyl-carrier protein] + H+ + NADPH <=> R-3-hydroxypalmitoyl-[acyl-carrier protein] + NADP+ | cytosol | 1.1.1.100 | IEQ_RS11035 or IEQ_RS08450 or IEQ_RS16245 or IEQ_RS19970 or IEQ_RS14960 or IEQ_RS00475 or IEQ_RS17095 | -
3-hydroxyacyl-[acyl-carrier-protein] dehydratase (n-C16:0) | R-3-hydroxypalmitoyl-[acyl-carrier protein] => H2O + trans-Hexadec-2-enoyl-[acyl-carrier protein] | cytosol | 4.2.1.59 | - | -
enoyl-[acyl-carrier-protein] reductase (NADH) (n-C16:0) | H+ + NADH + trans-Hexadec-2-enoyl-[acyl-carrier protein] => NAD+ + Palmitoyl-ACP (n-C16:0ACP) | cytosol | 1.3.1.9 | IEQ_RS05095 | -
3-oxoacyl-[acyl-carrier-protein] synthase (n-C18:0) | H+ + Malonyl-[acyl-carrier protein] + Palmitoyl-ACP (n-C16:0ACP) => 3-Oxooctadecanoyl-[acyl-carrier protein] + acyl carrier protein + CO2 | cytosol | 2.3.1.41 | (IEQ_RS04930 or IEQ_RS07885) and IEQ_RS04935 | -
3-oxoacyl-[acyl-carrier-protein] reductase (n-C18:0) | 3-Oxooctadecanoyl-[acyl-carrier protein] + H+ + NADPH <=> (R)-3-Hydroxyoctadecanoyl-[acyl-carrier protein] + NADP+ | cytosol | 1.1.1.100 | IEQ_RS19970 or IEQ_RS14960 or IEQ_RS00475 or IEQ_RS17095 or IEQ_RS11035 or IEQ_RS16245 or IEQ_RS08450 | -
3-hydroxyacyl-[acyl-carrier-protein] dehydratase (n-C18:0) | (R)-3-Hydroxyoctadecanoyl-[acyl-carrier protein] => H2O + trans-octadec-2-enoyl-[acyl-carrier protein] | cytosol | 4.2.1.59 | - | -
enoyl-[acyl-carrier-protein] reductase (NADH) (n-C18:0) | H+ + NADH + trans-octadec-2-enoyl-[acyl-carrier protein] => NAD+ + Octadecanoyl-ACP (n-C18:0ACP) | cytosol | 1.3.1.9 | IEQ_RS05095 | -

Subsystem: Fatty acid synthesis